Organism: Bos taurus
Category: Metabolite Pathway / Metabolic
Propagated by homology from SMP0017094

## Description
A triglyceride (TG, triacylglycerol, TAG, or triacylglyceride) is an ester derived from glycerol and three fatty acids. Triglycerides are the main constituents of body fat in humans and other animals, as well as vegetable fat. They are also present in the blood to enable the bidirectional transference of adipose fat and blood glucose from the liver, and are a major component of human skin oils. (Wikipedia) De novo biosynthesis of triglycerides is also known as the phosphatidic acid pathway, and it is mainly associated with the liver and adipose tissue. All membrane-localized enzymes are coloured dark green in the image. First, dihydroxyacetone phosphate (or glycerone phosphate) from glycolysis is used by the cytosolic enzyme glycerol-3-phosphate dehydrogenase [NAD(+)] to synthesize sn-glycerol 3-phosphate. Second, the mitochondrial outer membrane enzyme glycerol-3-phosphate acyltransferase esterifies an acyl-group to the sn-1 position of sn-glycerol 3-phosphate to form 1-acyl-sn-glycerol 3-phosphate (lysophosphatidic acid or LPA). The next three steps are localized to the endoplasmic reticulum membrane. The enzyme 1-acyl-sn-glycerol-3-phosphate acyltransferase converts LPA into phosphatidic acid (1,2-diacyl-sn-glycerol 3-phosphate) by esterifying an acyl-group to the sn-2 position of the glycerol backbone. Next, magnesium-dependent phosphatidate phosphatase catalyzes the conversion of phosphatidic acid into diacylglycerol. Last, the enzyme diacylglycerol O-acyltransferase synthesizes triacylglycerol from diacylglycerol and a fatty acyl-CoA.

## Reactions among these elements
1. Dihydroxyacetone phosphate + NADH => Glycerol 3-phosphate + NAD; enzyme: Glycerol-3-phosphate dehydrogenase [NAD(+)], cytoplasmic (GPD1)
2. Pentadecanoyl-CoA + Glycerol 3-phosphate => Coenzyme A + LysoPA(15:0/0:0); enzyme: Glycerol-3-phosphate acyltransferase (GNPAT), glycerol-3-phosphate acyltransferase
3. LysoPA(15:0/0:0) + Tetracosanoyl-CoA   => Coenzyme A + PA(15:0/24:0); enzyme: 1-Acyl-sn-glycerol-3-phosphate acyltransferase (AGPAT1)
4. PA(15:0/24:0) + Water => DG(15:0/24:0/0:0) + Phosphate; enzyme: Phosphatidate phosphatase
5. DG(15:0/24:0/0:0) + Osbondoyl-CoA => TG(15:0/24:0/22:5(4Z,7Z,10Z,13Z,16Z)) + Coenzyme A; enzyme: Diacylglycerol O-acyltransferase

## Proteins
Glycerol-3-phosphate dehydrogenase [NAD(+)], cytoplasmic (GPD1, Q5EA88)

## Metabolites
Coenzyme A; DG(15:0/24:0/0:0); Dihydroxyacetone phosphate; Glycerol 3-phosphate; Hydrogen Ion; LysoPA(15:0/0:0); NAD; NADH; Osbondoyl-CoA; PA(15:0/24:0); Pentadecanoyl-CoA; Phosphate; Tetracosanoyl-CoA  ; TG(15:0/24:0/22:5(4Z,7Z,10Z,13Z,16Z)); Water

## References
PMID 16305752, PMID 16276094, PMID 11860120, PMID 19393038, PMID 11827942, PMID 12077321

Pathway: De Novo Triacylglycerol Biosynthesis TG(15:0/24:0/22:5(4Z,7Z,10Z,13Z,16Z)) (SMP0151495)